output_orthofinder_from_ec042 (PaulineGHG/aucomana): L-lysine fermentation to acetate and butanoate
Organism: an organism or community that the file does not name
3 reactions and 6 genes.

1. Acetate kinase
   ATP + acetate ⇌ ADP + acetyl phosphate  (cytosol)
   Genes: (EcHS_A3303) or (EcHS_A2446)

2. phosphate acetyltransferase
   phosphate + acetyl-CoA ⇌ acetyl phosphate + CoA  (cytosol)
   Genes: EcHS_A2447

3. acetyl-CoA acetyltransferase
   2 acetyl-CoA ⇌ CoA + acetoacetyl-CoA  (cytosol)
   Genes: (EcHS_A4068) or (EcHS_A2365) or (EcHS_A2493)